A KEGG organism pathway
Organism: Acinetobacter sp. LF10 (Prokaryotes > Bacteria > other Gammaproteobacteria > Acinetobacter)
Derived from the reference map by orthology, which does not show that the pathway is active here.
Only part of this genome's gene assignments is listed here.

## Reaction sequence 1
1) L-Serine => O-Acetyl-L-serine. L-Serine + Acetyl-CoA <=> O-Acetyl-L-serine + CoA (R00586, EC 2.3.1.30). Catalysed by serine O-acetyltransferase: cysE (ACN19N_09300).
2) O-Acetyl-L-serine + Hydrogen sulfide => L-Cysteine. O-Acetyl-L-serine + Hydrogen sulfide <=> L-Cysteine + Acetate (R00897, EC 2.5.1.47). Catalysed by cysteine synthase: cysK (ACN19N_14735).

## Further reactions
Sulfate <=> Adenylyl sulfate. ATP + Sulfate <=> Diphosphate + Adenylyl sulfate (R00529, EC 2.7.7.4). Catalysed by sulfate adenylyltransferase subunit 2: cysD (ACN19N_05190).
3-(Methylthio)propanoyl-CoA => 3-(Methylthio)acryloyl-CoA. 3-(Methylthio)propanoyl-CoA + Acceptor <=> 3-(Methylthio)acryloyl-CoA + Reduced acceptor (R11130, EC 1.3.99.41). Catalysed by 3-(methylsulfanyl)propanoyl-CoA dehydrogenase: ACN19N_12480.
L-Homoserine => O-Succinyl-L-homoserine. Succinyl-CoA + L-Homoserine <=> CoA + O-Succinyl-L-homoserine (R01777, EC 2.3.1.46). Catalysed by homoserine O-acetyltransferase/O-succinyltransferase: metX (ACN19N_02245).
Alkanesulfonate => Sulfite. Alkanesulfonate + Reduced FMN + Oxygen <=> Aldehyde + FMN + Sulfite + H2O (R07210, EC 1.14.14.5). Catalysed by alkanesulfonate monooxygenase: ssuD (ACN19N_15400).
Dimethyl sulfone => Methanesulfonic acid. Dimethyl sulfone + 2 Reduced FMN + 2 Oxygen <=> Methanesulfonic acid + Formaldehyde + 2 FMN + 2 H2O (R10203, EC 1.14.14.35). Catalysed by dimethylsulfone monooxygenase: sfnG (ACN19N_00810).
Methanesulfonic acid => Sulfite. Methanesulfonic acid + Reduced FMN + Oxygen <=> FMN + Sulfite + H2O + Formaldehyde (R10206, EC 1.14.14.34, 1.14.14.5). Catalysed by alkanesulfonate monooxygenase: ssuD.

## Other genes on the map
cysT (ACN19N_10320): sulfate/thiosulfate transport system permease protein [K02046]

This pathway is Sulfur metabolism - Acinetobacter sp. LF10.
KEGG pathway aclf00920
Class: Metabolism > Energy metabolism

Sulfur is an essential element for life and the metabolism of organic sulfur compounds plays an important role in the global sulfur cycle. Sulfur occurs in various oxidation states ranging from +6 in sulfate to -2 in sulfide (H2S). Sulfate reduction can occur in both an energy consuming assimilatory pathway and an energy producing dissimilatory pathway. The assimilatory pathway, which is found in a wide range of organisms, produces reduced sulfur compounds for the biosynthesis of S-containing amino acids and does not lead to direct excretion of sulfide. In the dissimilatory pathway, which is restricted to obligatory anaerobic bacterial and archaeal lineages, sulfate (or sulfur) is the terminal electron acceptor of the respiratory chain producing large quantities of inorganic sulfide. Both pathways start from the activation of sulfate by reaction with ATP to form adenylyl sulfate (APS). In the assimilatory pathway APS is converted to 3'-phosphoadenylyl sulfate (PAPS) and then reduced to sulfite, and sulfite is further reduced to sulfide by the assimilatory sulfite reductase. In the dissimilatory pathway APS is directly reduced to sulfite, and sulfite is further reduced to sulfide by the dissimilatory sulfite reductase. The capacity for oxidation of sulfur is quite widespread among bacteria and archaea, comprising phototrophs and chemolithoautotrophs. The SOX (sulfur-oxidation) system is a well-known sulfur oxidation pathway and is found in both photosynthetic and non-photosynthetic sulfur-oxidizing bacteria. Green sulfur bacteria and purple sulfur bacteria carry out anoxygenic photosynthesis with reduced sulfur compounds such as sulfide and elemental sulfur, as well as thiosulfate (in some species with the SOX system), as the electron donor for photoautotrophic growth. In some chemolithoautotrophic sulfur oxidizers (such as Thiobacillus denitrificans), it has been suggested that dissimilatory sulfur reduction enzymes operate in the reverse direction, forming a sulfur oxidation pathway from sulfite to APS and then to sulfate.

## Modules complete in this genome
Cysteine biosynthesis, serine => cysteine (M00021)
